sucrose degradation II (sucrose synthase) in an organism or community that the file does not name
Subsystem of filtered-Reactions.tbl (DriesClose/Validation-PaRMMoSaHN), a genome-scale metabolic model of an organism or community that the file does not name. It holds 8 reactions and 3 genes.

reaction | equation | compartment | EC | gene rule | PMID
UTP:alpha-D-glucose-1-phosphate uridylyltransferase | UTP + Glucose-1-phosphate <=> PPi + UDP-glucose | cytosol | 2.7.7.64, 2.7.7.9 | KDHFCO_05835 | -
ATP:D-fructose 6-phosphotransferase | ATP + D-Fructose => H+ + ADP + D-fructose-6-phosphate | cytosol | 2.7.1.4 | KDHFCO_05280 | -
D-glucose-6-phosphate aldose-ketose-isomerase | D-glucose-6-phosphate <=> D-fructose-6-phosphate | cytosol | 5.3.1.9 | KDHFCO_12730 | -
beta-D-Glucose 6-phosphate ketol-isomerase | beta-D-Glucose 6-phosphate <=> D-fructose-6-phosphate | cytosol | 5.3.1.9 | KDHFCO_12730 | -
alpha-D-Glucose 6-phosphate ketol-isomerase | D-glucose-6-phosphate <=> beta-D-Glucose 6-phosphate | cytosol | 5.3.1.9 | KDHFCO_12730 | -
ATP:D-fructose 6-phosphotransferase | ATP + D-Fructose => H+ + ADP + 6-O-phosphonato-beta-D-fructofuranose | cytosol | 2.7.1.4 | KDHFCO_05280 | -
alpha-D-Glucose 6-phosphate ketol-isomerase | 6-O-phosphonato-alpha-D-glucopyranose <=> 6-O-phosphonato-beta-D-fructofuranose | cytosol | 5.3.1.9 | KDHFCO_12730 | -
ATP:D-fructose 6-phosphotransferase | ATP + FRUCTOSE => H+ + ADP + 6-O-phosphonato-beta-D-fructofuranose | cytosol | 2.7.1.4 | KDHFCO_05280 | -